Transport, Inner Membrane in Synechococcus sp. CC9902
Subsystem of KBase model GCF_000012505.1, a genome-scale metabolic model of Synechococcus sp. CC9902. It holds 6 reactions and 4 genes.
The model file names no subsystems; reactions are grouped by the subsystem or pathway that their identifiers have in BiGG, VMH, KEGG or MetaCyc, so a group may be only a fragment of its pathway.

1. ATP phosphohydrolase (disaccharide-importing), EC 3.6.3.18
   H2O [cytosol] + ATP [cytosol] + Amylotriose [extracellular space] → ADP [cytosol] + Phosphate [cytosol] + H+ [cytosol] + Amylotriose [cytosol]
   Genes: SYNCC9902_RS05385 and SYNCC9902_RS05390 and SYNCC9902_RS05380

2. ATP phosphohydrolase (polar-amino-acid-importing), EC 3.6.3.21
   H2O [cytosol] + ATP [cytosol] + L-Aspartate [extracellular space] → ADP [cytosol] + Phosphate [cytosol] + L-Aspartate [cytosol] + H+ [cytosol]
   Genes: SYNCC9902_RS04275

3. Maltose-ABC transport, EC 3.6.3.18, 3.6.3.19, 3.A.1.1.-
   H2O [cytosol] + ATP [cytosol] + Maltose [extracellular space] → ADP [cytosol] + Phosphate [cytosol] + H+ [cytosol] + Maltose [cytosol]
   Genes: SYNCC9902_RS05380 or (SYNCC9902_RS05385 and SYNCC9902_RS05390)

4. ATP phosphohydrolase (polar-amino-acid-importing), EC 3.6.3.21
   H2O [cytosol] + ATP [cytosol] + L-Glutamate [extracellular space] → ADP [cytosol] + Phosphate [cytosol] + L-Glutamate [cytosol] + H+ [cytosol]
   Genes: SYNCC9902_RS04275

5. maltohexaose transport via ABC system
   H2O [cytosol] + ATP [cytosol] + Maltohexaose [extracellular space] → ADP [cytosol] + Phosphate [cytosol] + H+ [cytosol] + Maltohexaose [cytosol]
   Genes: SYNCC9902_RS05390 or SYNCC9902_RS05385 or SYNCC9902_RS05380

6. D-glucose transport via PEP:Pyr PTS
   D-Glucose [extracellular space] + Phosphoenolpyruvate [cytosol] → Pyruvate [cytosol] + D-glucose-6-phosphate [cytosol]

Genes: SYNCC9902_RS05385, SYNCC9902_RS05390, SYNCC9902_RS05380, SYNCC9902_RS04275